Vitamin B6 metabolism in Escherichia coli KD2
Subsystem of AGORA2 Escherichia coli KD2, a genome-scale metabolic model of Escherichia coli KD2, version 2.01. It holds 15 reactions and 23 genes.

1. Erythrose 4-phosphate dehydrogenase (E4PD), EC 1.2.1.72
   D-Erythrose 4-phosphate + H2O + NAD+ <=> 4-Phospho-D-erythronate + 2 H+ + NADH  (cytosol)
   Genes: 752784.3.377.peg

2. Erythronate 4-phosphate (4per) dehydrogenase (PERD), EC 1.1.1.290
   4-Phospho-D-erythronate + NAD+ <=> H+ + NADH + 2-Oxo-3-hydroxy-4-phosphobutanoate  (cytosol)
   Genes: 752784.3.3572_4.peg or 752784.3.4021_3.peg

3. O-Phospho-4-hydroxy-L-threonine:2-oxoglutarate aminotransferase (OHPBAT), EC 2.6.1.52
   L-glutamate + 2-Oxo-3-hydroxy-4-phosphobutanoate <=> 2-Oxoglutarate + O-Phospho-4-hydroxy-L-threonine  (cytosol)
   Genes: 752784.3.1649.peg

4. 4-Hydroxy-L-threonine synthase (4HTHRS), EC 4.2.3.1
   H2O + O-Phospho-4-hydroxy-L-threonine => 4-Hydroxy-L-threonine + phosphate  (cytosol)
   Genes: WP_000781063.1 or ECKD2_RS10075

5. NAD-dependent threonine 4-phosphate dehydrogenase (PHTHRDH), EC 1.1.1.262
   NAD+ + O-Phospho-4-hydroxy-L-threonine <=> 2-Amino-3-oxo-4-phosphonooxybutyrate + H+ + NADH  (cytosol)
   Genes: 752784.3.2611_6.peg or 752784.3.901_7.peg

6. 4-hydroxythreonine-4-phosphate dehydrogenase (AMOPBHL), EC 1.1.1.262
   2-Amino-3-oxo-4-phosphonooxybutyrate + H+ => 3-Amino-2-oxopropyl phosphate + CO2  (cytosol)
   Genes: WP_000241280.1 or ECKD2_RS10320 or ECKD2_RS18850 or WP_001059572.1

7. pyridoxine 5-phosphate synthase (PDX5PSYN), EC 2.6.99.2
   3-Amino-2-oxopropyl phosphate + 1-deoxy-D-xylulose 5-phosphate => 2 H2O + H+ + Pyridoxine 5-phosphate + phosphate  (cytosol)
   Genes: 752784.3.3797.peg

8. Pyridoxine 5-Phosphate Oxidase (PDX5PO), EC 1.4.3.5
   O2 + Pyridoxine 5-phosphate => Hydrogen peroxide + Pyridoxal 5-phosphate  (cytosol)
   Genes: 752784.3.4459.peg

9. Pyridoxal 5-Phosphate Phosphatase (PYDXPP), EC 3.1.3.74
   H2O + Pyridoxal 5-phosphate => phosphate + Pyridoxal  (cytosol)
   Genes: 752784.3.1456_16.peg

10. Pyridoxal Kinase (PYDXK), EC 2.7.1.35
   ATP + Pyridoxal => ADP + H+ + Pyridoxal 5-phosphate  (cytosol)
   Genes: 752784.3.3944_11.peg or 752784.3.4457_11.peg

11. pyridoxine 5-phosphate oxidase (anaerboic (PDX5PO2), EC 1.4.3.5
   NAD+ + Pyridoxine 5-phosphate => H+ + NADH + Pyridoxal 5-phosphate  (cytosol)

12. 4-(phosphonooxy)threonine:NAD oxidoreductase (POTOR)
   NAD+ + O-Phospho-4-hydroxy-L-threonine <=> 3-Amino-2-oxopropyl phosphate + CO2 + NADH  (cytosol)
   Genes: ECKD2_RS10320 or WP_000241280.1 or ECKD2_RS18850 or WP_001059572.1

13. Pyridoxamine Kinase (PYDAMK), EC 2.7.1.35
   ATP + Pyridoxamine => ADP + H+ + Pyridoxamine 5-phosphate  (cytosol)
   Genes: (WP_001302086.1 or ECKD2_RS03725 or ECKD2_RS01195) or (ECKD2_RS10070 or WP_000241660.1)

14. Pyridoxamine 5-Phosphate Oxidase (PYAM5POr), EC 1.4.3.5
   H2O + O2 + Pyridoxamine 5-phosphate => Hydrogen peroxide + Ammonium + Pyridoxal 5-phosphate  (cytosol)
   Genes: ECKD2_RS01185

15. Pyridoxine Kinase (PYDXNK), EC 2.7.1.35
   ATP + Pyridoxine => ADP + H+ + Pyridoxine 5-phosphate  (cytosol)
   Genes: (ECKD2_RS01195 or ECKD2_RS03725 or WP_001302086.1) or (ECKD2_RS10070 or WP_000241660.1)

Genes: WP_000781063.1, ECKD2_RS10075, WP_000241280.1, ECKD2_RS10320, ECKD2_RS18850, WP_001059572.1, 752784.3.377.peg, 752784.3.1649.peg, 752784.3.4459.peg, 752784.3.3797.peg, 752784.3.3572_4.peg, 752784.3.4021_3.peg, 752784.3.2611_6.peg, 752784.3.901_7.peg, ECKD2_RS01185, WP_001302086.1, ECKD2_RS03725, ECKD2_RS01195, ECKD2_RS10070, WP_000241660.1, 752784.3.3944_11.peg, 752784.3.4457_11.peg, 752784.3.1456_16.peg